Cardiolipin Biosynthesis CL(8:0/13:0/i-16:0/i-16:0) (SMP0305698)

Organism: Mus musculus
Category: Metabolite Pathway / Metabolic

Description
Cardiolipin (CL) is an important component of the inner mitochondrial membrane where it constitutes about 20% of the total lipid composition. It is essential for the optimal function of numerous enzymes that are involved in mitochondrial energy metabolism (Wikipedia). Cardiolipin biosynthesis occurs mainly in the mitochondria, but there also exists an alternative synthesis route for CDP-diacylglycerol that takes place in the endoplasmic reticulum. This second route may supplement this pathway. All membrane-localized enzymes are coloured dark green in the image. First, dihydroxyacetone phosphate (or glycerone phosphate) from glycolysis is used by the cytosolic enzyme glycerol-3-phosphate dehydrogenase [NAD(+)] to synthesize sn-glycerol 3-phosphate. Second, the mitochondrial outer membrane enzyme glycerol-3-phosphate acyltransferase esterifies an acyl-group to the sn-1 position of sn-glycerol 3-phosphate to form 1-acyl-sn-glycerol 3-phosphate (lysophosphatidic acid or LPA). Third, the enzyme 1-acyl-sn-glycerol-3-phosphate acyltransferase converts LPA into phosphatidic acid (PA or 1,2-diacyl-sn-glycerol 3-phosphate) by esterifying an acyl-group to the sn-2 position of the glycerol backbone. PA is then transferred to the inner mitochondrial membrane to continue cardiolipin synthesis. Fourth, magnesium-dependent phosphatidate cytidylyltransferase catalyzes the conversion of PA into CDP-diacylglycerol. Fifth, CDP-diacylglycerol--glycerol-3-phosphate 3-phosphatidyltransferase synthesizes phosphatidylglycerophosphate (PGP). Sixth, phosphatidylglycerophosphatase and protein-tyrosine phosphatase dephosphorylates PGP to form phosphatidylglycerol (PG). Last, cardiolipin synthase catalyzes the synthesis of cardiolipin by transferring a phosphatidyl group from a second CDP-diacylglycerol to PG. It requires a divalent metal cation cofactor.

References
PMID 3027100, PMID 3755721, PMID 3015943, PMID 1721057, PMID 16682971, PMID 16141072